NT5008 (franciscozorrilla/melanie_screen_GEMs): Aromatic Compounds Degradation, Nicotinic acid pathway
Organism: an organism or community that the file does not name
6 reactions and 1 gene.
The model file names no subsystems; reactions are grouped by the subsystem or pathway that their identifiers have in BiGG, VMH, KEGG or MetaCyc, so a group may be only a fragment of its pathway.

reaction | equation | compartment | EC | gene rule | PMID
Nicotinic acid 6 Hydroxylase | Nicotinate + 0.5 O2 => 6-Hydroxynicotinate | cytosol | - | - | -
6 hydroxynicotinic acid monooxygenase | 2 H+ + Nicotinamide adenine dinucleotide - reduced + O2 + 6-Hydroxynicotinate => CO2 + H2O + Nicotinamide adenine dinucleotide + 2,5-Dihydroxypyridine | cytosol | 1.14.13.114 | - | -
2 5 dihydroxypyridine dioxygenase | O2 + 2,5-Dihydroxypyridine => H+ + N-Formyl maleamic acid | cytosol | 1.13.11.9 | - | -
N Formyl maleate deformylase | H2O + N-Formyl maleamic acid => Formate + H+ + Maleamate | cytosol | 3.5.1.106 | - | -
Pyrazinamidase | H2O + Maleamate => Ammonium + Maleate | cytosol | 3.5.1.107 | NZ_AAXG02000015_1_8 | -
Maleate cis trans isomerase | Maleate <=> Fumarate | cytosol | 5.2.1.1 | - | -